One subsystem of 2014_05_23_models_and_deads (marichards/methanococcus), a genome-scale metabolic model of an organism or community that the file does not name: 6 reactions and 6 genes.
The model file names no subsystems; reactions are grouped by the subsystem or pathway that their identifiers have in BiGG, VMH, KEGG or MetaCyc, so a group may be only a fragment of its pathway.

1. glutathione:NADP+ oxidoreductase, EC 1.6.4.2, 1.8.1.7
   H + NADPH + Oxidized_glutathione → NADP + 2 GSH  (cytosol)
   Genes: mmp1332

2. glutathione hydralase (periplasmic), EC 2.3.2.2, 3.4.19.13
   H2O + GSH → L-Glutamate + Cys-Gly  (cytosol)

3. membrane alanyl aminopeptidase, EC 3.4.11.1, 3.4.11.2, 3.4.11.23
   H2O + Cys-Gly ⇌ Glycine + L-Cysteine  (cytosol)
   Genes: mmp1204 or mmp1444

4. gamma-L-Glutamyl-L-cysteine:glycine ligase (ADP-forming), EC 6.3.2.3
   ATP + Glycine + gamma-Glutamylcysteine → H + Phosphate + ADP + GSH  (cytosol)
   Genes: mmp1600

5. L-Glutamate:L-cysteine gamma-ligase (ADP-forming), EC 6.3.2.2
   ATP + L-Glutamate + L-Cysteine → H + Phosphate + ADP + gamma-Glutamylcysteine  (cytosol)
   Genes: mmp0437

6. Isocitrate:NADP+ oxidoreductase (decarboxylating), EC 1.1.1.42
   NADP + D-threo-Isocitrate ⇌ CO2 + NADPH + 2-oxoglutarate  (cytosol)
   Genes: mmp0880

Subsystem: Glutathione metabolism